KBase model GCF_000006785.2: Fatty acid biosynthesis
Organism: Streptococcus pyogenes M1 GAS
21 reactions and 10 genes.
The model file names no subsystems; reactions are grouped by the subsystem or pathway that their identifiers have in BiGG, VMH, KEGG or MetaCyc, so a group may be only a fragment of its pathway.

1. biotin-carboxyl-carrier-protein:carbon-dioxide ligase (ADP-forming) (rxn06672_c0), EC 6.3.4.14
   ATP + H2CO3 + Holo-[carboxylase] <-> ADP + Phosphate + H+ + Carboxybiotin-carboxyl-carrier protein  (cytosol)
   Genes: SPy_1362 and SPy_1745 and SPy_1747

2. [Acyl-carrier-protein] acetyltransferase (rxn05458_c0)
   CoA + H+ + hexadecanoyl-acp <-> Palmitoyl-CoA + ACP  (cytosol)
   Genes: SPy_1750

3. Malonyl-CoA:[acyl-carrier-protein] S-malonyltransferase (rxn05465_c0), EC 2.3.1.39, 2.3.1.85, 2.3.1.86
   H+ + Malonyl-CoA + ACP <-> CoA + Malonyl-acyl-carrierprotein-  (cytosol)
   Genes: SPy_1750

4. butyryl-[acyl-carrier protein]:malonyl-[acyl-carrier-protein] C-acyltransferase (decarboxylating) (rxn05346_c0), EC 2.3.1.179, 2.3.1.180, 2.3.1.41
   Butyryl-ACP + Malonyl-acyl-carrierprotein- -> CO2 + 3-Oxohexanoyl-[acp] + ACP  (cytosol)
   Genes: SPy_1754 and SPy_1748

5. (3R)-3-Hydroxyhexanoyl-[acyl-carrier-protein]:NADP+ oxidoreductase (rxn05337_c0), EC 1.1.1.100, 2.3.1.85, 2.3.1.86
   NADP + D-3-Hydroxyhexanoyl-[acp] <-> NADPH + 3-Oxohexanoyl-[acp]  (cytosol)
   Genes: SPy_1749

6. acetyl-CoA:[acyl-carrier-protein] S-acetyltransferase (rxn05349_c0), EC 2.3.1.179, 2.3.1.180, 2.3.1.38
   Acetyl-CoA + ACP <-> CoA + Acetyl-ACP  (cytosol)
   Genes: SPy_1754 and SPy_1748

7. Acyl-[acyl-carrier-protein]:malonyl-[acyl-carrier-protein] C-acyltransferase (decarboxylating) (rxn05347_c0), EC 2.3.1.179, 2.3.1.180, 2.3.1.41
   Malonyl-acyl-carrierprotein- + Acetyl-ACP -> CO2 + Acetoacetyl-ACP + ACP  (cytosol)
   Genes: SPy_1754 and SPy_1748

8. (3R)-3-Hydroxybutanoyl-[acyl-carrier protein]:NADP+ oxidoreductase (rxn05339_c0), EC 1.1.1.100, 2.3.1.85, 2.3.1.86
   NADP + (R)-3-Hydroxybutanoyl-[acyl-carrier protein] <-> NADPH + Acetoacetyl-ACP  (cytosol)
   Genes: SPy_1749

9. hexanoyl-[acyl-carrier protein]:malonyl-[acyl-carrier-protein] C-acyltransferase (decarboxylating) (rxn05350_c0), EC 2.3.1.179, 2.3.1.180, 2.3.1.41
   H+ + Hexanoyl-ACP + Malonyl-acyl-carrierprotein- -> CO2 + 3-oxooctanoyl-acp + ACP  (cytosol)
   Genes: SPy_1754 and SPy_1748

10. (3R)-3-Hydroxyoctanoyl-[acyl-carrier-protein]:NADP+ oxidoreductase (rxn05341_c0), EC 1.1.1.100, 2.3.1.85, 2.3.1.86
   NADP + (R)-3-Hydroxyoctanoyl-[acyl-carrier protein] <-> NADPH + H+ + 3-oxooctanoyl-acp  (cytosol)
   Genes: SPy_1749

11. Decanoyl-[acyl-carrier protein]:malonyl-[acyl-carrier-protein] C-acyltransferase (decarboxylating) (rxn05348_c0), EC 2.3.1.179, 2.3.1.180, 2.3.1.41
   Decanoyl-ACP + Malonyl-acyl-carrierprotein- -> CO2 + 3-oxododecanoyl-acp + ACP  (cytosol)
   Genes: SPy_1754 and SPy_1748

12. (3R)-3-Hydroxydodecanoyl-[acyl-carrier-protein]:NADP+ oxidoreductase (rxn05340_c0), EC 1.1.1.100, 2.3.1.85, 2.3.1.86
   NADP + D-3-Hydroxydodecanoyl-[acp] <-> NADPH + 3-oxododecanoyl-acp  (cytosol)
   Genes: SPy_1749

13. dodecanoyl-[acyl-carrier-protein]:malonyl-[acyl-carrier-protein] C-acyltransferase (decarboxylating) (rxn05345_c0), EC 2.3.1.179, 2.3.1.180, 2.3.1.41
   Dodecanoyl-ACP + Malonyl-acyl-carrierprotein- -> CO2 + 3-oxotetradecanoyl-acp + ACP  (cytosol)
   Genes: SPy_1754 and SPy_1748

14. (3R)-3-Hydroxytetradecanoyl-[acyl-carrier-protein]:NADP+ oxidoreductase (rxn05342_c0), EC 1.1.1.100, 2.3.1.85, 2.3.1.86
   NADP + HMA <-> NADPH + 3-oxotetradecanoyl-acp  (cytosol)
   Genes: SPy_1749

15. Tetradecanoyl-[acyl-carrier protein]:malonyl-[acyl-carrier-protein] C-acyltransferase (decarboxylating) (rxn05344_c0), EC 2.3.1.179, 2.3.1.180, 2.3.1.41
   Myristoyl-ACP + Malonyl-acyl-carrierprotein- -> CO2 + 3-oxohexadecanoyl-acp + ACP  (cytosol)
   Genes: SPy_1754 and SPy_1748

16. (3R)-3-Hydroxypalmitoyl-[acyl-carrier-protein]:NADP+ oxidoreductase (rxn05336_c0), EC 1.1.1.100, 2.3.1.85, 2.3.1.86
   NADP + R-3-hydroxypalmitoyl-acyl-carrierprotein- <-> NADPH + 3-oxohexadecanoyl-acp  (cytosol)
   Genes: SPy_1749

17. Octanoyl-[acyl-carrier protein]:malonyl-[acyl-carrier-protein] C-acyltransferase (decarboxylating) (rxn05343_c0), EC 2.3.1.179, 2.3.1.180, 2.3.1.41
   Octanoyl-ACP + Malonyl-acyl-carrierprotein- -> CO2 + 3-oxodecanoyl-acp + ACP  (cytosol)
   Genes: SPy_1754 and SPy_1748

18. (3R)-3-Hydroxydecanoyl-[acyl-carrier-protein]:NADP+ oxidoreductase (rxn05338_c0), EC 1.1.1.100, 2.3.1.85, 2.3.1.86
   NADP + (R)-3-Hydroxydecanoyl-[acyl-carrier protein] <-> NADPH + H+ + 3-oxodecanoyl-acp  (cytosol)
   Genes: SPy_1749

19. fatty-acid--CoA ligase (hexadecenoate), peroxisomal (rxn09450_c0)
   ATP + CoA + hexadecenoate -> PPi + AMP + Hexadecenoyl-CoA  (cytosol)
   Genes: SPy_0526

20. Palmitate:CoA ligase (AMP-forming) (rxn00947_c0), EC 6.2.1.3
   ATP + CoA + Palmitate -> PPi + AMP + H+ + Palmitoyl-CoA  (cytosol)
   Genes: SPy_0526

21. Acetyl-CoA:carbon-dioxide ligase (ADP-forming) (rxn00533_c0), EC 6.4.1.2
   ATP + Acetyl-CoA + H2CO3 <-> ADP + Phosphate + H+ + Malonyl-CoA  (cytosol)
   Genes: SPy_1176 and SPy_1183

Genes: SPy_1754, SPy_1748, SPy_1362, SPy_1745, SPy_1747, SPy_1750, SPy_1749, SPy_0526, SPy_1176, SPy_1183